One subsystem of 2702.101 (emmamglass/bacterialvaginosis_interactions), a genome-scale metabolic model of Gardnerella vaginalis: 10 reactions and 8 genes.
The model file names no subsystems; reactions are grouped by the subsystem or pathway that their identifiers have in BiGG, VMH, KEGG or MetaCyc, so a group may be only a fragment of its pathway.
The model names genes by KEGG entries, such as gva:HMPREF0424_0240. These are probably homologs, not this organism's own genes.

1. UDP-N-acetylmuramate:NADP+ oxidoreductase, EC 1.1.1.158, 1.3.1.98
   UDP-MurNAc + NADP <=> UDP-N-acetylglucosamine enolpyruvate + NADPH + H+  (cytosol)
   Genes: gva:HMPREF0424_0240

2. UDP-N-acetylmuramate:NADP+ oxidoreductase, EC 1.1.1.158, 1.3.1.98
   UDP-MurNAc + NAD <=> NADH + H+ + UDP-N-acetylglucosamine enolpyruvate  (cytosol)
   Genes: gva:HMPREF0424_0240

3. chitobiose N-acetylglucosaminohydrolase, EC 3.2.1.52
   Chitobiose + H2O <=> 2 N-Acetyl-beta-D-glucosamine  (cytosol)
   Genes: rim:ROI_35740

4. N-Acetyl-D-glucosamine-6-phosphate amidohydrolase, EC 3.5.1.25
   N-Acetyl-D-glucosamine 6-phosphate + H2O <=> Acetate + D-Glucosamine phosphate  (cytosol)
   Genes: gvg:HMPREF0421_20182

5. Phosphoglucosamine Mutase, EC 5.4.2.10
   D-Glucosamine phosphate <=> D-Glucosamine1-phosphate  (cytosol)
   Genes: gva:HMPREF0424_1148

6. Glucosamine-1-Phosphate N-Acetyltransferase, EC 2.3.1.157
   Acetyl-CoA + D-Glucosamine1-phosphate => CoA + H+ + N-Acetyl-D-glucosamine1-phosphate  (cytosol)
   Genes: gvh:HMPREF9231_0599

7. Udp-N-Acetylglucosamine Diphosphorylase, EC 2.7.7.23
   N-Acetyl-D-glucosamine1-phosphate + UTP <=> PPi + UDP-N-acetylglucosamine  (cytosol)
   Genes: gvh:HMPREF9231_0599

8. Phosphoenolpyruvate:Udp-N-Acetyl-D-Glucosamine 1-Carboxyvinyl-Transferase, EC 2.5.1.7
   UDP-N-acetylglucosamine + Phosphoenolpyruvate => UDP-N-acetylglucosamine enolpyruvate + Phosphate  (cytosol)
   Genes: gva:HMPREF0424_0206

9. D-Glucosamine-6-Phosphate Aminohydrolase (Ketol Isomerizing), EC 3.5.99.6
   H2O + D-Glucosamine phosphate <=> NH3 + 6-O-phosphonato-beta-D-fructofuranose  (cytosol)
   Genes: gvh:HMPREF9231_0060

10. Udp-4-Deoxy-4-Formamido-L-Arabinose:Undecaprenyl-Phosphate 4-Deoxy-4-Formamido-L-Arabinosyltransferase, EC 2.4.2.-, 2.7.8.30
   UDP-L-Ara4FN + H+ + Undecaprenylphosphate <=> Undecaprenyl phosphate alpha-L-Ara4FN + UDP  (cytosol)
   Genes: dao:Desac_2864

Genes: gva:HMPREF0424_0240, rim:ROI_35740, gva:HMPREF0424_0206, gva:HMPREF0424_1148, gvh:HMPREF9231_0599, gvg:HMPREF0421_20182, dao:Desac_2864, gvh:HMPREF9231_0060

Subsystem: Amino sugar and nucleotide sugar metabolism